Porphyrin and chlorophyll metabolism in Saccharomyces cerevisiae S288C
Subsystem of Model Exported from COBRA Toolbox (hongzhonglu/yeast_GEM_multi_omics_analysis), a genome-scale metabolic model of Saccharomyces cerevisiae S288C. It holds 10 reactions and 12 genes.

1. 5-aminolevulinate synthase
   H+ + L-glycine + succinyl-CoA => 5-aminolevulinate + CO2 + CoA  (cytoplasm)
   Genes: HEM1 [YDR232W]

2. porphobilinogen synthase
   2 5-aminolevulinate => H+ + 2 H2O + porphobilinogen  (cytoplasm)
   Genes: HEM2 [YGL040C]

3. hydroxymethylbilane synthase
   H2O + 4 porphobilinogen => 4 ammonium + preuroporphyrinogen  (cytoplasm)
   Genes: HEM3 [YDL205C]

4. uroporphyrinogen-III synthase
   preuroporphyrinogen => H2O + uroporphyrinogen III  (cytoplasm)
   Genes: HEM4 [YOR278W]

5. uroporphyrinogen decarboxylase (uroporphyrinogen III)
   4 H+ + uroporphyrinogen III => 4 CO2 + coproporphyrinogen III  (cytoplasm)
   Genes: HEM12 [YDR047W]

6. coproporphyrinogen oxidase (O2 required)
   coproporphyrinogen III + 2 H+ + oxygen => 2 CO2 + 2 H2O + protoporphyrinogen  (cytoplasm)
   Genes: HEM13 [YDR044W]

7. protoporphyrinogen oxidase
   3 oxygen + 2 protoporphyrinogen => 6 H2O + 2 protoporphyrin  (cytoplasm)
   Genes: HEM14 [YER014W]

8. ferrochelatase
   iron(2+) + protoporphyrin => ferroheme b + 2 H+  (cytoplasm)
   Genes: HEM15 [YOR176W]

9. Heme O synthase
   farnesyl diphosphate + ferroheme b + H2O => diphosphate + heme o  (cytoplasm)
   Genes: COX10 [YPL172C]

10. heme O monooxygenase
   heme o + NADH + oxygen => H2O + heme a + NAD  (cytoplasm)
   Genes: COX15 [YER141W] or (ARH1 [YDR376W] and YAH1 [YPL252C])